AGORA2 Salmonella enterica subsp enterica serovar Agona str 32 A 00: Nucleotide salvage pathway
Organism: Salmonella enterica subsp enterica serovar Agona str 32 A 00
4 reactions and 6 genes.

reaction | equation | compartment | EC | gene rule | PMID
ADPT: Adenine Phosphoribosyltransferase | Adenine + 5-Phospho-alpha-D-ribose 1-diphosphate → AMP + Diphosphate | cytosol | 2.4.2.7, 2.4.2.8 | SA32_RS22970 or WP_000127350.1 | -
GUAPRT: Guanine Phosphoribosyltransferase | Guanine + 5-Phospho-alpha-D-ribose 1-diphosphate → GMP + Diphosphate | cytosol | 2.4.2.22, 2.4.2.7, 2.4.2.8 | SA32_RS26370 or SA32_RS08465 | -
HXPRT: Hypoxanthine Phosphoribosyltransferase (Hypoxanthine) | Hypoxanthine + 5-Phospho-alpha-D-ribose 1-diphosphate → IMP + Diphosphate | cytosol | 2.4.2.8 | SA32_RS26370 | -
UPPRT: uracil phosphoribosyltransferase | 5-Phospho-alpha-D-ribose 1-diphosphate + uracil → Diphosphate + UMP | cytosol | 2.4.2.9 | (WP_000706208.1 or SA32_RS14660) and unknown gene | -

Genes: SA32_RS22970, WP_000127350.1, SA32_RS26370, SA32_RS08465, WP_000706208.1, SA32_RS14660